# Metabolic pathways - Vibrio anguillarum M3 (part 2 of 6)
KEGG pathway lag01100
Organism: Vibrio anguillarum M3 (Prokaryotes > Bacteria > other Gammaproteobacteria > Vibrio)
The steps and any description are KEGG's general ones. This genome's genes are matched to them by orthology.
Only part of this genome's gene assignments is listed here.

Histidine biosynthesis, PRPP => histidine (module M00026, complete in this genome)
(4) 5-(5-Phospho-D-ribosylaminoformimino)-1-(5-phosphoribosyl)-imidazole-4-carboxamide <=> N-(5'-Phospho-D-1'-ribulosylformimino)-5-amino-1-(5''-phospho-D-ribosyl)-4-imidazolecarboxamide (R04640, EC 5.3.1.16). Catalysed by phosphoribosylformimino-5-aminoimidazole carboxamide ribotide isomerase: N175_09510.
(5) N-(5'-Phospho-D-1'-ribulosylformimino)-5-amino-1-(5''-phospho-D-ribosyl)-4-imidazolecarboxamide <=> D-erythro-1-(Imidazol-4-yl)glycerol 3-phosphate. N-(5'-Phospho-D-1'-ribulosylformimino)-5-amino-1-(5''-phospho-D-ribosyl)-4-imidazolecarboxamide + L-Glutamine <=> D-erythro-1-(Imidazol-4-yl)glycerol 3-phosphate + 1-(5'-Phosphoribosyl)-5-amino-4-imidazolecarboxamide + L-Glutamate (R04558, EC 4.3.2.10). Catalysed by imidazole glycerol-phosphate synthase subunit HisF: N175_09505; imidazole glycerol-phosphate synthase subunit HisH: N175_09515.
(6) D-erythro-1-(Imidazol-4-yl)glycerol 3-phosphate <=> 3-(Imidazol-4-yl)-2-oxopropyl phosphate. D-erythro-1-(Imidazol-4-yl)glycerol 3-phosphate <=> 3-(Imidazol-4-yl)-2-oxopropyl phosphate + H2O (R03457, EC 4.2.1.19). Catalysed by imidazoleglycerol-phosphate dehydratase / histidinol-phosphatase: N175_09520.
(7) 3-(Imidazol-4-yl)-2-oxopropyl phosphate <=> L-Histidinol phosphate. L-Histidinol phosphate + 2-Oxoglutarate <=> 3-(Imidazol-4-yl)-2-oxopropyl phosphate + L-Glutamate (R03243, EC 2.6.1.9). Catalysed by histidinol-phosphate aminotransferase: N175_09525.
(8) L-Histidinol phosphate <=> L-Histidinol. L-Histidinol phosphate + H2O <=> L-Histidinol + Orthophosphate (R03013, EC 3.1.3.15). Catalysed by imidazoleglycerol-phosphate dehydratase / histidinol-phosphatase: N175_09520.
(9) L-Histidinol <=> L-Histidinal. L-Histidinol + NAD+ <=> L-Histidinal + NADH + H+ (R03012, EC 1.1.1.23). Catalysed by histidinol dehydrogenase: hisD (N175_09530).
(10) L-Histidinal <=> L-Histidine. L-Histidinal + H2O + NAD+ <=> L-Histidine + NADH + H+ (R01163, EC 1.1.1.23). Catalysed by histidinol dehydrogenase: hisD.

Lysine biosynthesis, succinyl-DAP pathway, aspartate => lysine (module M00016, complete in this genome)
(1) L-Aspartate <=> 4-Phospho-L-aspartate. ATP + L-Aspartate <=> ADP + 4-Phospho-L-aspartate (R00480, EC 2.7.2.4). Catalysed by aspartate kinase: N175_12930, N175_14080, N175_15700; bifunctional aspartokinase / homoserine dehydrogenase 1: thrA (N175_04200); bifunctional aspartokinase / homoserine dehydrogenase 2: metL (N175_02590).
(2) 4-Phospho-L-aspartate <=> L-Aspartate 4-semialdehyde. L-Aspartate 4-semialdehyde + Orthophosphate + NADP+ <=> 4-Phospho-L-aspartate + NADPH + H+ (R02291, EC 1.2.1.11). Catalysed by aspartate-semialdehyde dehydrogenase: N175_05455, N175_05820.
(3) L-Aspartate 4-semialdehyde <=> (2S,4S)-4-Hydroxy-2,3,4,5-tetrahydrodipicolinate. L-Aspartate 4-semialdehyde + Pyruvate <=> (2S,4S)-4-Hydroxy-2,3,4,5-tetrahydrodipicolinate + H2O (R10147, EC 4.3.3.7). Catalysed by 4-hydroxy-tetrahydrodipicolinate synthase: N175_05225.
(4) (2S,4S)-4-Hydroxy-2,3,4,5-tetrahydrodipicolinate <=> 2,3,4,5-Tetrahydrodipicolinate. 2,3,4,5-Tetrahydrodipicolinate + NAD+ + H2O <=> (2S,4S)-4-Hydroxy-2,3,4,5-tetrahydrodipicolinate + NADH + H+ (R04198, EC 1.17.1.8). Catalysed by 4-hydroxy-tetrahydrodipicolinate reductase: N175_04090. Alternatively: 2,3,4,5-Tetrahydrodipicolinate + NADP+ + H2O <=> (2S,4S)-4-Hydroxy-2,3,4,5-tetrahydrodipicolinate + NADPH + H+ (R04199, EC 1.17.1.8). Catalysed by 4-hydroxy-tetrahydrodipicolinate reductase: N175_04090.
(5) 2,3,4,5-Tetrahydrodipicolinate <=> N-Succinyl-2-L-amino-6-oxoheptanedioate. Succinyl-CoA + 2,3,4,5-Tetrahydrodipicolinate + H2O <=> CoA + N-Succinyl-2-L-amino-6-oxoheptanedioate (R04365, EC 2.3.1.117). Catalysed by 2,3,4,5-tetrahydropyridine-2,6-dicarboxylate N-succinyltransferase: N175_04395.
(6) N-Succinyl-2-L-amino-6-oxoheptanedioate <=> N-Succinyl-LL-2,6-diaminoheptanedioate. N-Succinyl-LL-2,6-diaminoheptanedioate + 2-Oxoglutarate <=> N-Succinyl-2-L-amino-6-oxoheptanedioate + L-Glutamate (R04475, EC 2.6.1.17). Catalysed by acetylornithine/N-succinyldiaminopimelate aminotransferase: argD (N175_02905).
(7) N-Succinyl-LL-2,6-diaminoheptanedioate <=> LL-2,6-Diaminoheptanedioate. N-Succinyl-LL-2,6-diaminoheptanedioate + H2O <=> Succinate + LL-2,6-Diaminoheptanedioate (R02734, EC 3.5.1.18). Catalysed by succinyl-diaminopimelate desuccinylase: N175_05245.
(8) LL-2,6-Diaminoheptanedioate <=> meso-2,6-Diaminoheptanedioate (R02735, EC 5.1.1.7). Catalysed by diaminopimelate epimerase: dapF (N175_00700).
(9) meso-2,6-Diaminoheptanedioate <=> L-Lysine. meso-2,6-Diaminoheptanedioate <=> L-Lysine + CO2 (R00451, EC 4.1.1.20). Catalysed by diaminopimelate decarboxylase: N175_00705.

Methionine biosynthesis, aspartate => homoserine => methionine (module M00017, complete in this genome)
(1) L-Aspartate <=> 4-Phospho-L-aspartate. Reaction R00480 (N175_12930, N175_14080, N175_15700, thrA, metL), as in step 1 of module M00016.
(2) 4-Phospho-L-aspartate <=> L-Aspartate 4-semialdehyde. Reaction R02291 (N175_05455, N175_05820), as in step 2 of module M00016.
(3) L-Aspartate 4-semialdehyde <=> L-Homoserine. L-Homoserine + NAD+ <=> L-Aspartate 4-semialdehyde + NADH + H+ (R01773, EC 1.1.1.3). Catalysed by bifunctional aspartokinase / homoserine dehydrogenase 1: thrA; bifunctional aspartokinase / homoserine dehydrogenase 2: metL. Alternatively: L-Homoserine + NADP+ <=> L-Aspartate 4-semialdehyde + NADPH + H+ (R01775, EC 1.1.1.3). Catalysed by bifunctional aspartokinase / homoserine dehydrogenase 1: thrA; bifunctional aspartokinase / homoserine dehydrogenase 2: metL.
(4) L-Homoserine <=> O-Succinyl-L-homoserine. Succinyl-CoA + L-Homoserine <=> CoA + O-Succinyl-L-homoserine (R01777, EC 2.3.1.46). Catalysed by homoserine O-succinyltransferase/O-acetyltransferase: N175_07210.
(5) O-Succinyl-L-homoserine <=> L-Cystathionine. O-Succinyl-L-homoserine + L-Cysteine <=> L-Cystathionine + Succinate (R03260, EC 2.5.1.48). Catalysed by cystathionine gamma-synthase: N175_02595.
(6) From the product of step 3: L-Homoserine <=> O-Phospho-L-homoserine. ATP + L-Homoserine <=> ADP + O-Phospho-L-homoserine (R01771, EC 2.7.1.39). Catalysed by homoserine kinase: N175_04205.
(7) O-Phospho-L-homoserine <=> L-Cystathionine. Reaction R13363.
(8) L-Cystathionine <=> L-Homocysteine. L-Cystathionine + H2O <=> L-Homocysteine + Ammonia + Pyruvate (R01286, EC 4.4.1.13). Catalysed by cysteine-S-conjugate beta-lyase: N175_09205.
(9) L-Homocysteine <=> L-Methionine. 5-Methyltetrahydrofolate + L-Homocysteine <=> Tetrahydrofolate + L-Methionine (R00946, EC 2.1.1.13). Catalysed by 5-methyltetrahydrofolate--homocysteine methyltransferase: metH (N175_14085). Alternatively: 5-Methyltetrahydropteroyltri-L-glutamate + L-Homocysteine <=> Tetrahydropteroyltri-L-glutamate + L-Methionine (R04405, EC 2.1.1.14). Catalysed by 5-methyltetrahydropteroyltriglutamate--homocysteine methyltransferase: N175_09810.

Cobalamin biosynthesis, cobyrinate a,c-diamide => cobalamin (module M00122, complete in this genome)
(1) Cob(II)yrinate a,c diamide <=> Adenosyl cobyrinate a,c diamide. 2 ATP + 2 Cob(II)yrinate a,c diamide + [Reduced NADPH---hemoprotein reductase] <=> 2 Triphosphate + 2 Adenosyl cobyrinate a,c diamide + [Oxidized NADPH---hemoprotein reductase] (R12184, EC 2.5.1.17). Catalysed by cob(I)alamin adenosyltransferase: N175_10330.
(2) Adenosyl cobyrinate a,c diamide <=> Adenosyl cobyrinate hexaamide. Adenosyl cobyrinate a,c diamide + 4 L-Glutamine + 4 ATP + 4 H2O <=> Adenosyl cobyrinate hexaamide + 4 L-Glutamate + 4 Orthophosphate + 4 ADP (R05225, EC 6.3.5.10). Catalysed by adenosylcobyric acid synthase: N175_15210.
(3) Adenosyl cobyrinate hexaamide <=> Adenosyl cobinamide. ATP + Adenosyl cobyrinate hexaamide + (R)-1-Aminopropan-2-ol <=> ADP + Orthophosphate + Adenosyl cobinamide (R07302, EC 6.3.1.10). Catalysed by adenosylcobinamide-phosphate synthase: N175_04130.
(4) Adenosyl cobinamide <=> Adenosyl cobinamide phosphate. Adenosyl cobinamide + ATP <=> Adenosyl cobinamide phosphate + ADP (R05221, EC 2.7.1.156). Catalysed by adenosylcobinamide kinase / adenosylcobinamide-phosphate guanylyltransferase: N175_07140. Alternatively: Adenosyl cobinamide + GTP <=> Adenosyl cobinamide phosphate + GDP (R06558, EC 2.7.1.156). Catalysed by adenosylcobinamide kinase / adenosylcobinamide-phosphate guanylyltransferase: N175_07140.
* Alternative to steps 3-4: Adenosyl cobyrinate hexaamide <=> Adenosyl cobinamide phosphate. Adenosyl cobyrinate hexaamide + D-1-Aminopropan-2-ol O-phosphate + ATP <=> Adenosyl cobinamide phosphate + ADP + Orthophosphate (R06529, EC 6.3.1.10). Catalysed by adenosylcobinamide-phosphate synthase: N175_04130.
(5) Adenosyl cobinamide phosphate <=> Adenosine-GDP-cobinamide. Adenosyl cobinamide phosphate + GTP <=> Adenosine-GDP-cobinamide + Diphosphate (R05222, EC 2.7.7.62). Catalysed by adenosylcobinamide kinase / adenosylcobinamide-phosphate guanylyltransferase: N175_07140.
(6) New starting compound: Dimethylbenzimidazole <=> N1-(5-Phospho-alpha-D-ribosyl)-5,6-dimethylbenzimidazole. Nicotinate D-ribonucleotide + Dimethylbenzimidazole <=> Nicotinate + N1-(5-Phospho-alpha-D-ribosyl)-5,6-dimethylbenzimidazole + H+ (R04148, EC 2.4.2.21). Catalysed by nicotinate-nucleotide--dimethylbenzimidazole phosphoribosyltransferase: N175_07130.
(7) N1-(5-Phospho-alpha-D-ribosyl)-5,6-dimethylbenzimidazole <=> alpha-Ribazole. N1-(5-Phospho-alpha-D-ribosyl)-5,6-dimethylbenzimidazole + H2O <=> alpha-Ribazole + Orthophosphate (R04594, EC 3.1.3.73). Catalysed by alpha-ribazole phosphatase: N175_07145.
(8) Adenosine-GDP-cobinamide + alpha-Ribazole <=> Cobamide coenzyme. Cobamide coenzyme + GMP <=> Adenosine-GDP-cobinamide + alpha-Ribazole (R05223, EC 2.7.8.26). Catalysed by adenosylcobinamide-GDP ribazoletransferase: N175_07135.

Riboflavin biosynthesis, plants and bacteria, GTP => riboflavin/FMN/FAD (module M00125, complete in this genome)
(1) GTP <=> 2,5-Diamino-6-(5-phospho-D-ribosylamino)pyrimidin-4(3H)-one. GTP + 4 H2O <=> Formate + 2,5-Diamino-6-(5-phospho-D-ribosylamino)pyrimidin-4(3H)-one + 2 Orthophosphate (R00425, EC 3.5.4.25). Catalysed by GTP cyclohydrolase II: N175_07655; 3,4-dihydroxy 2-butanone 4-phosphate synthase / GTP cyclohydrolase II: N175_04655.
(2) 2,5-Diamino-6-(5-phospho-D-ribosylamino)pyrimidin-4(3H)-one <=> 5-Amino-6-(5'-phosphoribosylamino)uracil. 2,5-Diamino-6-(5-phospho-D-ribosylamino)pyrimidin-4(3H)-one + H2O <=> 5-Amino-6-(5'-phosphoribosylamino)uracil + Ammonia (R03459, EC 3.5.4.26). Catalysed by diaminohydroxyphosphoribosylaminopyrimidine deaminase / 5-amino-6-(5-phosphoribosylamino)uracil reductase: ribD (N175_04645).
(3) 5-Amino-6-(5'-phosphoribosylamino)uracil <=> 5-Amino-6-(5'-phospho-D-ribitylamino)uracil. 5-Amino-6-(5'-phospho-D-ribitylamino)uracil + NADP+ <=> 5-Amino-6-(5'-phosphoribosylamino)uracil + NADPH + H+ (R03458, EC 1.1.1.193). Catalysed by diaminohydroxyphosphoribosylaminopyrimidine deaminase / 5-amino-6-(5-phosphoribosylamino)uracil reductase: ribD.
(4) 5-Amino-6-(5'-phospho-D-ribitylamino)uracil <=> 5-Amino-6-(1-D-ribitylamino)uracil. 5-Amino-6-(5'-phospho-D-ribitylamino)uracil + H2O <=> 5-Amino-6-(1-D-ribitylamino)uracil + Orthophosphate (R07280, EC 3.1.3.104). Catalysed by FMN hydrolase / 5-amino-6-(5-phospho-D-ribitylamino)uracil phosphatase: N175_00685.
(5) New starting compound: D-Ribulose 5-phosphate <=> L-3,4-Dihydroxybutan-2-one 4-phosphate. D-Ribulose 5-phosphate <=> L-3,4-Dihydroxybutan-2-one 4-phosphate + Formate (R07281, EC 4.1.99.12). Catalysed by 3,4-dihydroxy 2-butanone 4-phosphate synthase: N175_16775; 3,4-dihydroxy 2-butanone 4-phosphate synthase / GTP cyclohydrolase II: N175_04655.
(6) 5-Amino-6-(1-D-ribitylamino)uracil + L-3,4-Dihydroxybutan-2-one 4-phosphate <=> 6,7-Dimethyl-8-(D-ribityl)lumazine. 5-Amino-6-(1-D-ribitylamino)uracil + L-3,4-Dihydroxybutan-2-one 4-phosphate <=> 6,7-Dimethyl-8-(D-ribityl)lumazine + 2 H2O + Orthophosphate (R04457, EC 2.5.1.78). Catalysed by 6,7-dimethyl-8-ribityllumazine synthase: ribH (N175_04660).
(7) 6,7-Dimethyl-8-(D-ribityl)lumazine <=> Riboflavin. 2 6,7-Dimethyl-8-(D-ribityl)lumazine <=> Riboflavin + 5-Amino-6-(1-D-ribitylamino)uracil (R00066, EC 2.5.1.9). Catalysed by riboflavin synthase: N175_04650.
(8) Riboflavin <=> FMN. ATP + Riboflavin <=> ADP + FMN (R00549, EC 2.7.1.26). Catalysed by riboflavin kinase / FMN adenylyltransferase: N175_12055.
(9) FMN <=> FAD. ATP + FMN <=> Diphosphate + FAD (R00161, EC 2.7.7.2). Catalysed by riboflavin kinase / FMN adenylyltransferase: N175_12055.

Menaquinone biosynthesis, chorismate (+ polyprenyl-PP) => menaquinol (module M00116, complete in this genome)
(1) Chorismate <=> Isochorismate (R01717, EC 5.4.4.2). Catalysed by isochorismate synthase: N175_10455, N175_19260; menaquinone-specific isochorismate synthase: N175_06000.
(2) Isochorismate <=> 2-Succinyl-5-enolpyruvyl-6-hydroxy-3-cyclohexene-1-carboxylate. Isochorismate + 2-Oxoglutarate <=> 2-Succinyl-5-enolpyruvyl-6-hydroxy-3-cyclohexene-1-carboxylate + CO2 (R08165, EC 2.2.1.9). Catalysed by 2-succinyl-5-enolpyruvyl-6-hydroxy-3-cyclohexene-1-carboxylate synthase: N175_06005.
(3) 2-Succinyl-5-enolpyruvyl-6-hydroxy-3-cyclohexene-1-carboxylate <=> (1R,6R)-6-Hydroxy-2-succinylcyclohexa-2,4-diene-1-carboxylate. 2-Succinyl-5-enolpyruvyl-6-hydroxy-3-cyclohexene-1-carboxylate <=> (1R,6R)-6-Hydroxy-2-succinylcyclohexa-2,4-diene-1-carboxylate + Pyruvate (R08166, EC 4.2.99.20). Catalysed by 2-succinyl-6-hydroxy-2,4-cyclohexadiene-1-carboxylate synthase: N175_06010.
(4) (1R,6R)-6-Hydroxy-2-succinylcyclohexa-2,4-diene-1-carboxylate <=> 2-Succinylbenzoate. 2-Succinylbenzoate + H2O <=> (1R,6R)-6-Hydroxy-2-succinylcyclohexa-2,4-diene-1-carboxylate (R04031, EC 4.2.1.113). Catalysed by o-succinylbenzoate synthase: N175_06020.
(5) 2-Succinylbenzoate <=> 2-Succinylbenzoyl-CoA. ATP + 2-Succinylbenzoate + CoA <=> AMP + Diphosphate + 2-Succinylbenzoyl-CoA (R04030, EC 6.2.1.26). Catalysed by o-succinylbenzoate---CoA ligase: N175_06025.
(6) 2-Succinylbenzoyl-CoA <=> 1,4-Dihydroxy-2-naphthoyl-CoA. 2-Succinylbenzoyl-CoA <=> 1,4-Dihydroxy-2-naphthoyl-CoA + H2O (R07263, EC 4.1.3.36). Catalysed by naphthoate synthase: N175_06015.
(7) 1,4-Dihydroxy-2-naphthoyl-CoA <=> 1,4-Dihydroxy-2-naphthoate. 1,4-Dihydroxy-2-naphthoyl-CoA + H2O <=> 1,4-Dihydroxy-2-naphthoate + CoA (R07262, EC 3.1.2.28). Catalysed by 1,4-dihydroxy-2-naphthoyl-CoA hydrolase: N175_14865.
(8) 1,4-Dihydroxy-2-naphthoate + all-trans-Polyprenyl diphosphate <=> Demethylmenaquinol. all-trans-Polyprenyl diphosphate + 1,4-Dihydroxy-2-naphthoate <=> Demethylmenaquinol + Diphosphate + CO2 (R10757, EC 2.5.1.74). Catalysed by 1,4-dihydroxy-2-naphthoate polyprenyltransferase: N175_02640.
(9) Demethylmenaquinol <=> Menaquinol. Demethylmenaquinol + S-Adenosyl-L-methionine <=> Menaquinol + S-Adenosyl-L-homocysteine (R09736, EC 2.1.1.163). Catalysed by demethylmenaquinone methyltransferase / 2-methoxy-6-polyprenyl-1,4-benzoquinol methylase: ubiE (N175_01420).

Ubiquinone biosynthesis, prokaryotes, chorismate (+ polyprenyl-PP) => ubiquinol (module M00117, complete in this genome)
(1) Chorismate <=> 4-Hydroxybenzoate. 4-Hydroxybenzoate + Pyruvate <=> Chorismate (R01302, EC 4.1.3.40). Catalysed by chorismate lyase: N175_00520.
(2) 4-Hydroxybenzoate + all-trans-Polyprenyl diphosphate <=> 4-Hydroxy-3-polyprenylbenzoate. all-trans-Polyprenyl diphosphate + 4-Hydroxybenzoate <=> 4-Hydroxy-3-polyprenylbenzoate + Diphosphate (R05000, EC 2.5.1.39). Catalysed by 4-hydroxybenzoate polyprenyltransferase: ubiA (N175_00515).
(3) 4-Hydroxy-3-polyprenylbenzoate <=> 2-Polyprenylphenol. 2-Polyprenylphenol + CO2 <=> 4-Hydroxy-3-polyprenylbenzoate (R04985, EC 4.1.1.98). Catalysed by 4-hydroxy-3-polyprenylbenzoate decarboxylase: N175_00020; flavin prenyltransferase: N175_03300.
(4) 2-Polyprenylphenol <=> 2-Polyprenyl-6-hydroxyphenol. 2-Polyprenylphenol + NADPH + H+ + Oxygen <=> 2-Polyprenyl-6-hydroxyphenol + NADP+ + H2O (R08768, EC 1.14.13.240). Catalysed by 2-polyprenylphenol 6-hydroxylase: N175_03695.
(5) 2-Polyprenyl-6-hydroxyphenol <=> 2-Polyprenyl-6-methoxyphenol. 2-Polyprenyl-6-hydroxyphenol + S-Adenosyl-L-methionine <=> 2-Polyprenyl-6-methoxyphenol + S-Adenosyl-L-homocysteine (R08769, EC 2.1.1.222). Catalysed by 2-polyprenyl-6-hydroxyphenyl methylase / 3-demethylubiquinone-9 3-methyltransferase: N175_09020.
(6) 2-Polyprenyl-6-methoxyphenol <=> 2-Methoxy-6-all-trans-polyprenyl-1,4-benzoquinol. 2-Polyprenyl-6-methoxyphenol + Oxygen <=> 2-Methoxy-6-all-trans-polyprenyl-1,4-benzoquinol + H2O (R12658, EC 1.14.13.-). Catalysed by 2-octaprenyl-6-methoxyphenol hydroxylase: N175_03690.
(7) 2-Methoxy-6-all-trans-polyprenyl-1,4-benzoquinol <=> 5-Methoxy-2-methyl-3-(all-trans-polyprenyl)benzene-1,4-diol. S-Adenosyl-L-methionine + 2-Methoxy-6-all-trans-polyprenyl-1,4-benzoquinol <=> S-Adenosyl-L-homocysteine + 5-Methoxy-2-methyl-3-(all-trans-polyprenyl)benzene-1,4-diol (R09737, EC 2.1.1.201). Catalysed by demethylmenaquinone methyltransferase / 2-methoxy-6-polyprenyl-1,4-benzoquinol methylase: ubiE.
(8) 5-Methoxy-2-methyl-3-(all-trans-polyprenyl)benzene-1,4-diol <=> 3-Demethylubiquinol. 5-Methoxy-2-methyl-3-(all-trans-polyprenyl)benzene-1,4-diol + Reduced acceptor + Oxygen <=> 3-Demethylubiquinol + Acceptor + H2O (R12067, EC 1.14.99.60). Catalysed by 3-demethoxyubiquinol 3-hydroxylase: N175_10775.
(9) 3-Demethylubiquinol <=> Ubiquinol. S-Adenosyl-L-methionine + 3-Demethylubiquinol <=> S-Adenosyl-L-homocysteine + Ubiquinol (R12657, EC 2.1.1.64). Catalysed by 2-polyprenyl-6-hydroxyphenyl methylase / 3-demethylubiquinone-9 3-methyltransferase: N175_09020.

Thiamine biosynthesis, prokaryotes, AIR (+ DXP/tyrosine) => TMP/TPP (module M00127, complete in this genome)
(1) Sulfur-carrier protein <=> Adenylyl-[sulfur-carrier protein]. Sulfur-carrier protein + ATP <=> Adenylyl-[sulfur-carrier protein] + Diphosphate (R07459, EC 2.7.7.73). Catalysed by sulfur carrier protein ThiS adenylyltransferase: N175_01275.
(2) Adenylyl-[sulfur-carrier protein] <=> Thiocarboxy-[sulfur-carrier protein]. [Enzyme]-S-sulfanylcysteine + Adenylyl-[sulfur-carrier protein] + Reduced acceptor <=> AMP + Thiocarboxy-[sulfur-carrier protein] + [Enzyme]-cysteine + Acceptor (R07461, EC 2.8.1.4). Catalysed by tRNA uracil 4-sulfurtransferase: N175_11145.
(3) New starting compound: L-Tyrosine <=> Iminoglycine. L-Tyrosine + S-Adenosyl-L-methionine + Reduced acceptor <=> Iminoglycine + 4-Cresol + 5'-Deoxyadenosine + L-Methionine + Acceptor (R10246, EC 4.1.99.19). Catalysed by 2-iminoacetate synthase: thiH (N175_01290).
(4) 1-Deoxy-D-xylulose 5-phosphate + Iminoglycine + Thiocarboxy-[sulfur-carrier protein] <=> 2-[(2R,5Z)-2-Carboxy-4-methylthiazol-5(2H)-ylidene]ethyl phosphate. 1-Deoxy-D-xylulose 5-phosphate + Iminoglycine + Thiocarboxy-[sulfur-carrier protein] <=> 2-[(2R,5Z)-2-Carboxy-4-methylthiazol-5(2H)-ylidene]ethyl phosphate + Sulfur-carrier protein + 2 H2O (R10247, EC 2.8.1.10). Catalysed by thiazole synthase: N175_01285.
(5) 2-[(2R,5Z)-2-Carboxy-4-methylthiazol-5(2H)-ylidene]ethyl phosphate <=> 2-(2-Carboxy-4-methylthiazol-5-yl)ethyl phosphate. Reaction R09977.
(6) New starting compound: Aminoimidazole ribotide <=> 4-Amino-2-methyl-5-(phosphooxymethyl)pyrimidine. Aminoimidazole ribotide + S-Adenosyl-L-methionine <=> 4-Amino-2-methyl-5-(phosphooxymethyl)pyrimidine + 5'-Deoxyadenosine + L-Methionine + Formate + CO (R03472, EC 4.1.99.17). Catalysed by phosphomethylpyrimidine synthase: N175_01265.
(7) 4-Amino-2-methyl-5-(phosphooxymethyl)pyrimidine <=> 4-Amino-5-hydroxymethyl-2-methylpyrimidine diphosphate. ATP + 4-Amino-2-methyl-5-(phosphooxymethyl)pyrimidine <=> ADP + 4-Amino-5-hydroxymethyl-2-methylpyrimidine diphosphate (R04509, EC 2.7.4.7). Catalysed by hydroxymethylpyrimidine/phosphomethylpyrimidine kinase: N175_11625.
(8) 4-Amino-5-hydroxymethyl-2-methylpyrimidine diphosphate + 2-(2-Carboxy-4-methylthiazol-5-yl)ethyl phosphate <=> Thiamin monophosphate. 4-Amino-5-hydroxymethyl-2-methylpyrimidine diphosphate + 2-(2-Carboxy-4-methylthiazol-5-yl)ethyl phosphate <=> Thiamin monophosphate + Diphosphate + CO2 (R10712, EC 2.5.1.3). Catalysed by thiamine-phosphate pyrophosphorylase: N175_01270.
(9) Thiamin monophosphate <=> Thiamin diphosphate. ATP + Thiamin monophosphate <=> ADP + Thiamin diphosphate (R00617, EC 2.7.4.16). Catalysed by thiamine-monophosphate kinase: N175_04670.

Deoxyribonucleotide biosynthesis, ADP/GDP/CDP/UDP => dATP/dGTP/dCTP/dUTP (module M00053, complete in this genome)
(1) ADP <=> dADP. dADP + Thioredoxin disulfide + H2O <=> Thioredoxin + ADP (R02017, EC 1.17.4.1). Catalysed by ribonucleoside-diphosphate reductase alpha chain: N175_09025; ribonucleoside-diphosphate reductase beta chain: N175_09030.
(2) dADP <=> dATP. ATP + dADP <=> ADP + dATP (R01137, EC 2.7.4.6). Catalysed by nucleoside-diphosphate kinase: ndk (N175_11685).
(3) New starting compound: GDP <=> dGDP. dGDP + Thioredoxin disulfide + H2O <=> GDP + Thioredoxin (R02019, EC 1.17.4.1). Catalysed by ribonucleoside-diphosphate reductase alpha chain: N175_09025; ribonucleoside-diphosphate reductase beta chain: N175_09030.
(4) dGDP <=> dGTP. ATP + dGDP <=> ADP + dGTP (R01857, EC 2.7.4.6). Catalysed by nucleoside-diphosphate kinase: ndk.
(5) New starting compound: CDP <=> dCDP. dCDP + Thioredoxin disulfide + H2O <=> Thioredoxin + CDP (R02024, EC 1.17.4.1). Catalysed by ribonucleoside-diphosphate reductase alpha chain: N175_09025; ribonucleoside-diphosphate reductase beta chain: N175_09030.
(6) dCDP <=> dCTP. ATP + dCDP <=> ADP + dCTP (R02326, EC 2.7.4.6). Catalysed by nucleoside-diphosphate kinase: ndk.
(7) New starting compound: UDP <=> dUDP. dUDP + Thioredoxin disulfide + H2O <=> Thioredoxin + UDP (R02018, EC 1.17.4.1). Catalysed by ribonucleoside-diphosphate reductase alpha chain: N175_09025; ribonucleoside-diphosphate reductase beta chain: N175_09030.
(8) dUDP <=> dUTP. ATP + dUDP <=> ADP + dUTP (R02331, EC 2.7.4.6). Catalysed by nucleoside-diphosphate kinase: ndk.

Gluconeogenesis, oxaloacetate => fructose-6P (module M00003, complete in this genome)
(1) Oxaloacetate <=> Phosphoenolpyruvate. ATP + Oxaloacetate <=> ADP + Phosphoenolpyruvate + CO2 (R00341, EC 4.1.1.49). Catalysed by phosphoenolpyruvate carboxykinase (ATP): N175_00260.
(2) Phosphoenolpyruvate <=> 2-Phospho-D-glycerate. 2-Phospho-D-glycerate <=> Phosphoenolpyruvate + H2O (R00658, EC 4.2.1.11). Catalysed by enolase 1/2/3: eno (N175_03810).
(3) 2-Phospho-D-glycerate <=> 3-Phospho-D-glycerate (R01518, EC 5.4.2.12). Catalysed by 2,3-bisphosphoglycerate-independent phosphoglycerate mutase: N175_14350.
(4) 3-Phospho-D-glycerate <=> 3-Phospho-D-glyceroyl phosphate. ATP + 3-Phospho-D-glycerate <=> ADP + 3-Phospho-D-glyceroyl phosphate (R01512, EC 2.7.2.3). Catalysed by phosphoglycerate kinase: N175_13510.
(5) 3-Phospho-D-glyceroyl phosphate <=> D-Glyceraldehyde 3-phosphate. D-Glyceraldehyde 3-phosphate + Orthophosphate + NAD+ <=> 3-Phospho-D-glyceroyl phosphate + NADH + H+ (R01061, EC 1.2.1.12). Catalysed by glyceraldehyde 3-phosphate dehydrogenase (phosphorylating): N175_10215, N175_17950.
(6) D-Glyceraldehyde 3-phosphate <=> Glycerone phosphate (R01015, EC 5.3.1.1). Catalysed by triosephosphate isomerase (TIM): N175_02655.
(7) Glycerone phosphate + D-Glyceraldehyde 3-phosphate <=> D-Fructose 1,6-bisphosphate. D-Fructose 1,6-bisphosphate <=> Glycerone phosphate + D-Glyceraldehyde 3-phosphate (R01068, EC 4.1.2.13). Catalysed by fructose-bisphosphate aldolase, class II: N175_13505.
(8) D-Fructose 1,6-bisphosphate <=> D-Fructose 6-phosphate. D-Fructose 1,6-bisphosphate + H2O <=> D-Fructose 6-phosphate + Orthophosphate (R00762, EC 3.1.3.11). Catalysed by fructose-1,6-bisphosphatase II: N175_02575; fructose-1,6-bisphosphatase I: N175_03290.

Ubiquinone biosynthesis, O2-independent, prokaryotes, chorismate (+ polyprenyl-PP) => ubiquinol (module M00989, complete in this genome)
(1) Chorismate <=> 4-Hydroxybenzoate. Reaction R01302 (N175_00520), as in step 1 of module M00117.
(2) 4-Hydroxybenzoate + all-trans-Polyprenyl diphosphate <=> 4-Hydroxy-3-polyprenylbenzoate. Reaction R05000 (ubiA), as in step 2 of module M00117.
(3) 4-Hydroxy-3-polyprenylbenzoate <=> 2-Polyprenylphenol. Reaction R04985 (N175_00020, N175_03300), as in step 3 of module M00117.
(4) 2-Polyprenylphenol <=> 2-Polyprenyl-6-hydroxyphenol. 2-Polyprenylphenol + Prephenate + Acceptor <=> 2-Polyprenyl-6-hydroxyphenol + Phenylpyruvate + CO2 + Reduced acceptor (R13439, EC 1.97.1.15). Catalysed by 2-(all-trans-polyprenyl)phenol 6-hydroxylase (prephenate) UbiU: N175_12360; 2-(all-trans-polyprenyl)phenol 6-hydroxylase (prephenate) UbiV: N175_12365.
(5) 2-Polyprenyl-6-hydroxyphenol <=> 2-Polyprenyl-6-methoxyphenol. Reaction R08769 (N175_09020), as in step 5 of module M00117.
(6) 2-Polyprenyl-6-methoxyphenol <=> 2-Methoxy-6-all-trans-polyprenyl-1,4-benzoquinol. 2-Polyprenyl-6-methoxyphenol + Prephenate + Acceptor <=> 2-Methoxy-6-all-trans-polyprenyl-1,4-benzoquinol + Phenylpyruvate + CO2 + Reduced acceptor (R13440, EC 1.97.1.15). Catalysed by 2-(all-trans-polyprenyl)phenol 6-hydroxylase (prephenate) UbiU: N175_12360; 2-(all-trans-polyprenyl)phenol 6-hydroxylase (prephenate) UbiV: N175_12365.
(7) 2-Methoxy-6-all-trans-polyprenyl-1,4-benzoquinol <=> 5-Methoxy-2-methyl-3-(all-trans-polyprenyl)benzene-1,4-diol. Reaction R09737 (ubiE), as in step 7 of module M00117.
(8) 5-Methoxy-2-methyl-3-(all-trans-polyprenyl)benzene-1,4-diol <=> 3-Demethylubiquinol. 5-Methoxy-2-methyl-3-(all-trans-polyprenyl)benzene-1,4-diol + Prephenate + Acceptor <=> 3-Demethylubiquinol + Phenylpyruvate + CO2 + Reduced acceptor (R13441, EC 1.97.1.15). Catalysed by 2-(all-trans-polyprenyl)phenol 6-hydroxylase (prephenate) UbiU: N175_12360; 2-(all-trans-polyprenyl)phenol 6-hydroxylase (prephenate) UbiV: N175_12365.
(9) 3-Demethylubiquinol <=> Ubiquinol. Reaction R12657 (N175_09020), as in step 9 of module M00117.

Methylcitrate cycle (module M00982, complete in this genome)
(1) Oxaloacetate + Propanoyl-CoA <=> 2-Methylcitrate. 2-Methylcitrate + CoA <=> Propanoyl-CoA + Oxaloacetate + H2O (R00931, EC 2.3.3.5). Catalysed by 2-methylcitrate synthase: N175_08785.
(2) 2-Methylcitrate <=> 2-Methyl-trans-aconitate. 2-Methylcitrate <=> 2-Methyl-trans-aconitate + H2O (R11263, EC 4.2.1.117). Catalysed by 2-methylcitrate dehydratase (2-methyl-trans-aconitate forming): N175_08780.
(3) 2-Methyl-trans-aconitate <=> (Z)-But-2-ene-1,2,3-tricarboxylate (R11264, EC 5.3.3.-). Catalysed by 2-methylaconitate isomerase: N175_08775.
(4) (Z)-But-2-ene-1,2,3-tricarboxylate <=> (2S,3R)-3-Hydroxybutane-1,2,3-tricarboxylate. (2S,3R)-3-Hydroxybutane-1,2,3-tricarboxylate <=> (Z)-But-2-ene-1,2,3-tricarboxylate + H2O (R04425, EC 4.2.1.99). Catalysed by aconitate hydratase 2 / 2-methylisocitrate dehydratase: N175_12630.
(5) (2S,3R)-3-Hydroxybutane-1,2,3-tricarboxylate <=> Succinate. (2S,3R)-3-Hydroxybutane-1,2,3-tricarboxylate <=> Pyruvate + Succinate (R00409, EC 4.1.3.30). Catalysed by isocitrate/methylisocitrate lyase: N175_11775; methylisocitrate lyase: prpB (N175_08790).
(6) Succinate <=> Fumarate. Reaction R02164 (sdhA, sdhB, sdhC, sdhD, N175_02725, N175_02720, N175_02715, N175_02710), as in step 8 of module M00009.
(7) Fumarate <=> (S)-Malate. Reaction R01082 (N175_07835), as in step 9 of module M00009.
(8) (S)-Malate <=> Oxaloacetate. Reaction R00342 (N175_13760), as in step 10 of module M00009.

Shikimate pathway, phosphoenolpyruvate + erythrose-4P => chorismate (module M00022, complete in this genome)
(1) Phosphoenolpyruvate + D-Erythrose 4-phosphate <=> 2-Dehydro-3-deoxy-D-arabino-heptonate 7-phosphate. Phosphoenolpyruvate + D-Erythrose 4-phosphate + H2O <=> 2-Dehydro-3-deoxy-D-arabino-heptonate 7-phosphate + Orthophosphate (R01826, EC 2.5.1.54). Catalysed by 3-deoxy-7-phosphoheptulonate synthase: N175_08650, N175_10445, N175_11985, N175_16265, N175_19270.
(2) 2-Dehydro-3-deoxy-D-arabino-heptonate 7-phosphate <=> 3-Dehydroquinate. 2-Dehydro-3-deoxy-D-arabino-heptonate 7-phosphate <=> 3-Dehydroquinate + Orthophosphate (R03083, EC 4.2.3.4). Catalysed by 3-dehydroquinate synthase: aroB (N175_02840).
(3) 3-Dehydroquinate <=> 3-Dehydroshikimate. 3-Dehydroquinate <=> 3-Dehydroshikimate + H2O (R03084, EC 4.2.1.10). Catalysed by 3-dehydroquinate dehydratase II: N175_02430.
(4) 3-Dehydroshikimate <=> Shikimate. Shikimate + NADP+ <=> 3-Dehydroshikimate + NADPH + H+ (R02413, EC 1.1.1.25). Catalysed by shikimate dehydrogenase: aroE (N175_00780).
(5) Shikimate <=> Shikimate 3-phosphate. ATP + Shikimate <=> ADP + Shikimate 3-phosphate (R02412, EC 2.7.1.71). Catalysed by shikimate kinase: aroK (N175_02835).
(6) Shikimate 3-phosphate <=> 5-O-(1-Carboxyvinyl)-3-phosphoshikimate. Phosphoenolpyruvate + Shikimate 3-phosphate <=> Orthophosphate + 5-O-(1-Carboxyvinyl)-3-phosphoshikimate (R03460, EC 2.5.1.19). Catalysed by 3-phosphoshikimate 1-carboxyvinyltransferase: N175_09455.
(7) 5-O-(1-Carboxyvinyl)-3-phosphoshikimate <=> Chorismate. 5-O-(1-Carboxyvinyl)-3-phosphoshikimate <=> Chorismate + Orthophosphate (R01714, EC 4.2.3.5). Catalysed by chorismate synthase: N175_05415.

Tryptophan biosynthesis, chorismate => tryptophan (module M00023, complete in this genome)
(1) Chorismate <=> Anthranilate. Chorismate + Ammonia <=> Anthranilate + Pyruvate + H2O (R00985, EC 4.1.3.27). Catalysed by anthranilate synthase component I: N175_09745; anthranilate synthase component II: N175_09750. Alternatively: Chorismate + L-Glutamine <=> Anthranilate + Pyruvate + L-Glutamate (R00986, EC 4.1.3.27). Catalysed by anthranilate synthase component I: N175_09745; anthranilate synthase component II: N175_09750.
(2) Anthranilate <=> N-(5-Phospho-D-ribosyl)anthranilate. N-(5-Phospho-D-ribosyl)anthranilate + Diphosphate <=> Anthranilate + 5-Phospho-alpha-D-ribose 1-diphosphate (R01073, EC 2.4.2.18). Catalysed by anthranilate phosphoribosyltransferase: N175_09755.
(3) N-(5-Phospho-D-ribosyl)anthranilate <=> 1-(2-Carboxyphenylamino)-1-deoxy-D-ribulose 5-phosphate (R03509, EC 5.3.1.24). Catalysed by indole-3-glycerol phosphate synthase / phosphoribosylanthranilate isomerase: N175_09760.
(4) 1-(2-Carboxyphenylamino)-1-deoxy-D-ribulose 5-phosphate <=> Indoleglycerol phosphate. 1-(2-Carboxyphenylamino)-1-deoxy-D-ribulose 5-phosphate <=> Indoleglycerol phosphate + CO2 + H2O (R03508, EC 4.1.1.48). Catalysed by indole-3-glycerol phosphate synthase / phosphoribosylanthranilate isomerase: N175_09760.
(5) Indoleglycerol phosphate <=> L-Tryptophan. L-Serine + Indoleglycerol phosphate <=> L-Tryptophan + D-Glyceraldehyde 3-phosphate + H2O (R02722, EC 4.2.1.20). Catalysed by tryptophan synthase alpha chain: N175_09770; tryptophan synthase beta chain: N175_09765.

De novo pyrimidine biosynthesis, glutamine (+ PRPP) => UMP (module M00051, complete in this genome)
(1) L-Glutamine <=> Carbamoyl phosphate. 2 ATP + L-Glutamine + HCO3- + H2O <=> 2 ADP + Orthophosphate + L-Glutamate + Carbamoyl phosphate (R00575, EC 6.3.5.5). Catalysed by carbamoyl-phosphate synthase large subunit: carB (N175_04105); carbamoyl-phosphate synthase small subunit: N175_04100.
(2) Carbamoyl phosphate <=> N-Carbamoyl-L-aspartate. Carbamoyl phosphate + L-Aspartate <=> Orthophosphate + N-Carbamoyl-L-aspartate (R01397, EC 2.1.3.2). Catalysed by aspartate carbamoyltransferase catalytic subunit: N175_02495, N175_03455; aspartate carbamoyltransferase regulatory subunit: N175_02490, N175_03450.
(3) N-Carbamoyl-L-aspartate <=> (S)-Dihydroorotate. (S)-Dihydroorotate + H2O <=> N-Carbamoyl-L-aspartate (R01993, EC 3.5.2.3). Catalysed by dihydroorotase: N175_16060.
(4) (S)-Dihydroorotate <=> Orotate. (S)-Dihydroorotate + Quinone <=> Orotate + Hydroquinone (R01868, EC 1.3.5.2). Catalysed by dihydroorotate dehydrogenase: N175_08570.
(5) Orotate + 5-Phospho-alpha-D-ribose 1-diphosphate <=> Orotidine 5'-phosphate. Orotidine 5'-phosphate + Diphosphate <=> Orotate + 5-Phospho-alpha-D-ribose 1-diphosphate (R01870, EC 2.4.2.10). Catalysed by orotate phosphoribosyltransferase: pyrE (N175_01945).
(6) Orotidine 5'-phosphate <=> UMP. Orotidine 5'-phosphate <=> UMP + CO2 (R00965, EC 4.1.1.23). Catalysed by orotidine-5'-phosphate decarboxylase: N175_09925.

Glyoxylate cycle (module M00012, complete in this genome)
(1) Acetyl-CoA + Oxaloacetate <=> Citrate. Reaction R00351 (gltA, N175_08785), as in step 1 of module M00009.
(2) Citrate <=> cis-Aconitate. Reaction R01325 (N175_12630), as in step 2 of module M00009.
(3) cis-Aconitate <=> Isocitrate. Reaction R01900 (N175_12630), as in step 2 of module M00009.
(4) Isocitrate <=> Glyoxylate. Isocitrate <=> Succinate + Glyoxylate (R00479, EC 4.1.3.1). Catalysed by isocitrate/methylisocitrate lyase: N175_11775.
(5) Acetyl-CoA + Glyoxylate <=> (S)-Malate. (S)-Malate + CoA <=> Acetyl-CoA + H2O + Glyoxylate (R00472, EC 2.3.3.9). Catalysed by malate synthase: N175_11785, N175_16205.
(6) (S)-Malate <=> Oxaloacetate. Reaction R00342 (N175_13760), as in step 10 of module M00009.

UDP-MurNAc biosynthesis, Fru-6P => UDP-MurNAc (module M00995, complete in this genome)
(1) D-Fructose 6-phosphate <=> D-Glucosamine 6-phosphate. L-Glutamine + D-Fructose 6-phosphate <=> L-Glutamate + D-Glucosamine 6-phosphate (R00768, EC 2.6.1.16). Catalysed by glutamine---fructose-6-phosphate transaminase (isomerizing): N175_13455.
(2) D-Glucosamine 6-phosphate <=> alpha-D-Glucosamine 1-phosphate. alpha-D-Glucosamine 1-phosphate <=> D-Glucosamine 6-phosphate (R02060, EC 5.4.2.10). Catalysed by phosphoglucosamine mutase: glmM (N175_12435).
